Metabolic pathways - Bacillus subtilis subsp. subtilis 6051-HGW (part 2 of 8)
KEGG pathway bsh01100
Organism: Bacillus subtilis subsp. subtilis 6051-HGW (Prokaryotes > Bacteria > Bacilli > Bacillus)
The steps and any description are KEGG's general ones. This genome's genes are matched to them by orthology.

## Glycolysis (Embden-Meyerhof pathway), glucose => pyruvate (module M00001, complete in this genome)
Step 6: D-Glyceraldehyde 3-phosphate <=> 3-Phospho-D-glyceroyl phosphate. D-Glyceraldehyde 3-phosphate + Orthophosphate + NAD+ <=> 3-Phospho-D-glyceroyl phosphate + NADH + H+ (R01061, EC 1.2.1.12, 1.2.1.59). Catalysed by glyceraldehyde 3-phosphate dehydrogenase (phosphorylating): gapA (BSU6051_33940); glyceraldehyde-3-phosphate dehydrogenase (NAD(P)+) (phosphorylating): gapB (BSU6051_29020). Alternatively: D-Glyceraldehyde 3-phosphate + Orthophosphate + NADP+ <=> 3-Phospho-D-glyceroyl phosphate + NADPH + H+ (R01063, EC 1.2.1.59). Catalysed by glyceraldehyde-3-phosphate dehydrogenase (NAD(P)+) (phosphorylating): gapB.
Step 7: 3-Phospho-D-glyceroyl phosphate <=> 3-Phospho-D-glycerate. ATP + 3-Phospho-D-glycerate <=> ADP + 3-Phospho-D-glyceroyl phosphate (R01512, EC 2.7.2.3). Catalysed by phosphoglycerate kinase: pgk (BSU6051_33930).
Step 8: 3-Phospho-D-glycerate <=> 2-Phospho-D-glycerate. 2-Phospho-D-glycerate <=> 3-Phospho-D-glycerate (R01518, EC 5.4.2.12). Catalysed by 2,3-bisphosphoglycerate-independent phosphoglycerate mutase: pgm (BSU6051_33910).
Step 9: 2-Phospho-D-glycerate <=> Phosphoenolpyruvate. 2-Phospho-D-glycerate <=> Phosphoenolpyruvate + H2O (R00658, EC 4.2.1.11). Catalysed by enolase 1/2/3: eno (BSU6051_33900).
Step 10: Phosphoenolpyruvate <=> Pyruvate. ATP + Pyruvate <=> ADP + Phosphoenolpyruvate (R00200, EC 2.7.1.40). Catalysed by pyruvate kinase: pyk (BSU6051_29180).

## Histidine biosynthesis, PRPP => histidine (module M00026, complete in this genome)
Step 1: 5-Phospho-alpha-D-ribose 1-diphosphate <=> 1-(5-Phospho-D-ribosyl)-ATP. 1-(5-Phospho-D-ribosyl)-ATP + Diphosphate <=> ATP + 5-Phospho-alpha-D-ribose 1-diphosphate (R01071, EC 2.4.2.17). Catalysed by ATP phosphoribosyltransferase: hisG (BSU6051_34920); ATP phosphoribosyltransferase regulatory subunit: hisZ (BSU6051_34930).
Step 2: 1-(5-Phospho-D-ribosyl)-ATP <=> Phosphoribosyl-AMP. 1-(5-Phospho-D-ribosyl)-ATP + H2O <=> Phosphoribosyl-AMP + Diphosphate (R04035, EC 3.6.1.31). Catalysed by phosphoribosyl-AMP cyclohydrolase / phosphoribosyl-ATP pyrophosphohydrolase: hisI (BSU6051_34860).
Step 3: Phosphoribosyl-AMP <=> 5-(5-Phospho-D-ribosylaminoformimino)-1-(5-phosphoribosyl)-imidazole-4-carboxamide. Phosphoribosyl-AMP + H2O <=> 5-(5-Phospho-D-ribosylaminoformimino)-1-(5-phosphoribosyl)-imidazole-4-carboxamide (R04037, EC 3.5.4.19). Catalysed by phosphoribosyl-AMP cyclohydrolase / phosphoribosyl-ATP pyrophosphohydrolase: hisI.
Step 4: 5-(5-Phospho-D-ribosylaminoformimino)-1-(5-phosphoribosyl)-imidazole-4-carboxamide <=> N-(5'-Phospho-D-1'-ribulosylformimino)-5-amino-1-(5''-phospho-D-ribosyl)-4-imidazolecarboxamide (R04640, EC 5.3.1.16). Catalysed by phosphoribosylformimino-5-aminoimidazole carboxamide ribotide isomerase: hisA (BSU6051_34880).
Step 5: N-(5'-Phospho-D-1'-ribulosylformimino)-5-amino-1-(5''-phospho-D-ribosyl)-4-imidazolecarboxamide <=> D-erythro-1-(Imidazol-4-yl)glycerol 3-phosphate. N-(5'-Phospho-D-1'-ribulosylformimino)-5-amino-1-(5''-phospho-D-ribosyl)-4-imidazolecarboxamide + L-Glutamine <=> D-erythro-1-(Imidazol-4-yl)glycerol 3-phosphate + 1-(5'-Phosphoribosyl)-5-amino-4-imidazolecarboxamide + L-Glutamate (R04558, EC 4.3.2.10). Catalysed by imidazole glycerol-phosphate synthase subunit HisF: hisF (BSU6051_34870); imidazole glycerol-phosphate synthase subunit HisH: hisH (BSU6051_34890).
Step 6: D-erythro-1-(Imidazol-4-yl)glycerol 3-phosphate <=> 3-(Imidazol-4-yl)-2-oxopropyl phosphate. D-erythro-1-(Imidazol-4-yl)glycerol 3-phosphate <=> 3-(Imidazol-4-yl)-2-oxopropyl phosphate + H2O (R03457, EC 4.2.1.19). Catalysed by imidazoleglycerol-phosphate dehydratase: hisB (BSU6051_34900).
Step 7: 3-(Imidazol-4-yl)-2-oxopropyl phosphate <=> L-Histidinol phosphate. L-Histidinol phosphate + 2-Oxoglutarate <=> 3-(Imidazol-4-yl)-2-oxopropyl phosphate + L-Glutamate (R03243, EC 2.6.1.9). Catalysed by histidinol-phosphate aminotransferase: hisC (BSU6051_22620).
Step 8: L-Histidinol phosphate <=> L-Histidinol. L-Histidinol phosphate + H2O <=> L-Histidinol + Orthophosphate (R03013, EC 3.1.3.15). Catalysed by histidinol-phosphatase (PHP family): hisJ (BSU6051_29620).
Step 9: L-Histidinol <=> L-Histidinal. L-Histidinol + NAD+ <=> L-Histidinal + NADH + H+ (R03012, EC 1.1.1.23). Catalysed by histidinol dehydrogenase: hisD (BSU6051_34910).
Step 10: L-Histidinal <=> L-Histidine. L-Histidinal + H2O + NAD+ <=> L-Histidine + NADH + H+ (R01163, EC 1.1.1.23). Catalysed by histidinol dehydrogenase: hisD.

## Lysine biosynthesis, acetyl-DAP pathway, aspartate => lysine (module M00525, complete in this genome)
Step 1: L-Aspartate <=> 4-Phospho-L-aspartate. ATP + L-Aspartate <=> ADP + 4-Phospho-L-aspartate (R00480, EC 2.7.2.4). Catalysed by aspartate kinase: yclM (BSU6051_03790), dapG (BSU6051_16760), lysC (BSU6051_28470).
Step 2: 4-Phospho-L-aspartate <=> L-Aspartate 4-semialdehyde. L-Aspartate 4-semialdehyde + Orthophosphate + NADP+ <=> 4-Phospho-L-aspartate + NADPH + H+ (R02291, EC 1.2.1.11). Catalysed by aspartate-semialdehyde dehydrogenase: asd (BSU6051_16750).
Step 3: L-Aspartate 4-semialdehyde <=> (2S,4S)-4-Hydroxy-2,3,4,5-tetrahydrodipicolinate. L-Aspartate 4-semialdehyde + Pyruvate <=> (2S,4S)-4-Hydroxy-2,3,4,5-tetrahydrodipicolinate + H2O (R10147, EC 4.3.3.7). Catalysed by 4-hydroxy-tetrahydrodipicolinate synthase: dapA (BSU6051_16770).
Step 4: (2S,4S)-4-Hydroxy-2,3,4,5-tetrahydrodipicolinate <=> 2,3,4,5-Tetrahydrodipicolinate. 2,3,4,5-Tetrahydrodipicolinate + NAD+ + H2O <=> (2S,4S)-4-Hydroxy-2,3,4,5-tetrahydrodipicolinate + NADH + H+ (R04198, EC 1.17.1.8). Catalysed by 4-hydroxy-tetrahydrodipicolinate reductase: dapB (BSU6051_22490). Alternatively: 2,3,4,5-Tetrahydrodipicolinate + NADP+ + H2O <=> (2S,4S)-4-Hydroxy-2,3,4,5-tetrahydrodipicolinate + NADPH + H+ (R04199, EC 1.17.1.8). Catalysed by 4-hydroxy-tetrahydrodipicolinate reductase: dapB.
Step 5: 2,3,4,5-Tetrahydrodipicolinate <=> N-Acetyl-L-2-amino-6-oxopimelate. 2,3,4,5-Tetrahydrodipicolinate + Acetyl-CoA + H2O <=> N-Acetyl-L-2-amino-6-oxopimelate + CoA (R04364, EC 2.3.1.89). Catalysed by tetrahydrodipicolinate N-acetyltransferase: dapH (BSU6051_14180).
Step 6: N-Acetyl-L-2-amino-6-oxopimelate <=> N6-Acetyl-LL-2,6-diaminoheptanedioate. N6-Acetyl-LL-2,6-diaminoheptanedioate + 2-Oxoglutarate <=> N-Acetyl-L-2-amino-6-oxopimelate + L-Glutamate (R04467, EC 2.6.1.-). Catalysed by aminotransferase: patA (BSU6051_14000).
Step 7: N6-Acetyl-LL-2,6-diaminoheptanedioate <=> LL-2,6-Diaminoheptanedioate. N6-Acetyl-LL-2,6-diaminoheptanedioate + H2O <=> Acetate + LL-2,6-Diaminoheptanedioate (R02733, EC 3.5.1.47). Catalysed by N-acetyldiaminopimelate deacetylase: dapL (BSU6051_14190).
Step 8: LL-2,6-Diaminoheptanedioate <=> meso-2,6-Diaminoheptanedioate (R02735, EC 5.1.1.7). Catalysed by diaminopimelate epimerase: dapF (BSU6051_32170).
Step 9: meso-2,6-Diaminoheptanedioate <=> L-Lysine. meso-2,6-Diaminoheptanedioate <=> L-Lysine + CO2 (R00451, EC 4.1.1.20). Catalysed by diaminopimelate decarboxylase: lysA (BSU6051_23380).

## Methionine biosynthesis, aspartate => homoserine => methionine (module M00017, complete in this genome)
Step 1: L-Aspartate <=> 4-Phospho-L-aspartate. Reaction R00480 (yclM, dapG, lysC), as in step 1 of module M00525.
Step 2: 4-Phospho-L-aspartate <=> L-Aspartate 4-semialdehyde. Reaction R02291 (asd), as in step 2 of module M00525.
Step 3: L-Aspartate 4-semialdehyde <=> L-Homoserine. L-Homoserine + NAD+ <=> L-Aspartate 4-semialdehyde + NADH + H+ (R01773, EC 1.1.1.3). Catalysed by homoserine dehydrogenase: hom (BSU6051_32260). Alternatively: L-Homoserine + NADP+ <=> L-Aspartate 4-semialdehyde + NADPH + H+ (R01775, EC 1.1.1.3). Catalysed by homoserine dehydrogenase: hom.
Step 4: L-Homoserine <=> O-Succinyl-L-homoserine. Succinyl-CoA + L-Homoserine <=> CoA + O-Succinyl-L-homoserine (R01777, EC 2.3.1.46). Catalysed by homoserine O-succinyltransferase/O-acetyltransferase: metA (BSU6051_21910).
Step 5: O-Succinyl-L-homoserine <=> L-Cystathionine. O-Succinyl-L-homoserine + L-Cysteine <=> L-Cystathionine + Succinate (R03260, EC 2.5.1.48). Catalysed by cystathionine gamma-synthase: metI (BSU6051_11870).
Step 6: From the product of step 3: L-Homoserine <=> O-Phospho-L-homoserine. ATP + L-Homoserine <=> ADP + O-Phospho-L-homoserine (R01771, EC 2.7.1.39). Catalysed by homoserine kinase: thrB (BSU6051_32240).
Step 7: O-Phospho-L-homoserine <=> L-Cystathionine. Reaction R13363. No gene is listed for this step.
Step 8: L-Cystathionine <=> L-Homocysteine. L-Cystathionine + H2O <=> L-Homocysteine + Ammonia + Pyruvate (R01286, EC 4.4.1.13). Catalysed by cysteine-S-conjugate beta-lyase: metC (BSU6051_11880); cysteine-S-conjugate beta-lyase: patB (BSU6051_31440).
Step 9: L-Homocysteine <=> L-Methionine. 5-Methyltetrahydrofolate + L-Homocysteine <=> Tetrahydrofolate + L-Methionine (R00946, EC 2.1.1.13). Catalysed by methionine synthase / methylenetetrahydrofolate reductase (NADH): yitJ (BSU6051_11010). Alternatively: 5-Methyltetrahydropteroyltri-L-glutamate + L-Homocysteine <=> Tetrahydropteroyltri-L-glutamate + L-Methionine (R04405, EC 2.1.1.14). Catalysed by 5-methyltetrahydropteroyltriglutamate--homocysteine methyltransferase: metE (BSU6051_13180).

## Riboflavin biosynthesis, plants and bacteria, GTP => riboflavin/FMN/FAD (module M00125, complete in this genome)
Step 1: GTP <=> 2,5-Diamino-6-(5-phospho-D-ribosylamino)pyrimidin-4(3H)-one. GTP + 4 H2O <=> Formate + 2,5-Diamino-6-(5-phospho-D-ribosylamino)pyrimidin-4(3H)-one + 2 Orthophosphate (R00425, EC 3.5.4.25). Catalysed by 3,4-dihydroxy 2-butanone 4-phosphate synthase / GTP cyclohydrolase II: ribAB (BSU6051_23260).
Step 2: 2,5-Diamino-6-(5-phospho-D-ribosylamino)pyrimidin-4(3H)-one <=> 5-Amino-6-(5'-phosphoribosylamino)uracil. 2,5-Diamino-6-(5-phospho-D-ribosylamino)pyrimidin-4(3H)-one + H2O <=> 5-Amino-6-(5'-phosphoribosylamino)uracil + Ammonia (R03459, EC 3.5.4.26). Catalysed by diaminohydroxyphosphoribosylaminopyrimidine deaminase / 5-amino-6-(5-phosphoribosylamino)uracil reductase: ribD (BSU6051_23280).
Step 3: 5-Amino-6-(5'-phosphoribosylamino)uracil <=> 5-Amino-6-(5'-phospho-D-ribitylamino)uracil. 5-Amino-6-(5'-phospho-D-ribitylamino)uracil + NADP+ <=> 5-Amino-6-(5'-phosphoribosylamino)uracil + NADPH + H+ (R03458, EC 1.1.1.193). Catalysed by diaminohydroxyphosphoribosylaminopyrimidine deaminase / 5-amino-6-(5-phosphoribosylamino)uracil reductase: ribD.
Step 4: 5-Amino-6-(5'-phospho-D-ribitylamino)uracil <=> 5-Amino-6-(1-D-ribitylamino)uracil. 5-Amino-6-(5'-phospho-D-ribitylamino)uracil + H2O <=> 5-Amino-6-(1-D-ribitylamino)uracil + Orthophosphate (R07280, EC 3.1.3.104). Catalysed by 5-amino-6-(5-phospho-D-ribitylamino)uracil phosphatase: ycsE (BSU6051_04040), yitU (BSU6051_11140), ywtE (BSU6051_35850).
Step 5: New starting compound: D-Ribulose 5-phosphate <=> L-3,4-Dihydroxybutan-2-one 4-phosphate. D-Ribulose 5-phosphate <=> L-3,4-Dihydroxybutan-2-one 4-phosphate + Formate (R07281, EC 4.1.99.12). Catalysed by 3,4-dihydroxy 2-butanone 4-phosphate synthase / GTP cyclohydrolase II: ribAB.
Step 6: 5-Amino-6-(1-D-ribitylamino)uracil + L-3,4-Dihydroxybutan-2-one 4-phosphate <=> 6,7-Dimethyl-8-(D-ribityl)lumazine. 5-Amino-6-(1-D-ribitylamino)uracil + L-3,4-Dihydroxybutan-2-one 4-phosphate <=> 6,7-Dimethyl-8-(D-ribityl)lumazine + 2 H2O + Orthophosphate (R04457, EC 2.5.1.78). Catalysed by 6,7-dimethyl-8-ribityllumazine synthase: ribH (BSU6051_23250).
Step 7: 6,7-Dimethyl-8-(D-ribityl)lumazine <=> Riboflavin. 2 6,7-Dimethyl-8-(D-ribityl)lumazine <=> Riboflavin + 5-Amino-6-(1-D-ribitylamino)uracil (R00066, EC 2.5.1.9). Catalysed by riboflavin synthase: ribE (BSU6051_23270).
Step 8: Riboflavin <=> FMN. ATP + Riboflavin <=> ADP + FMN (R00549, EC 2.7.1.26). Catalysed by riboflavin kinase: rbfK (BSU6051_29300); riboflavin kinase / FMN adenylyltransferase: ribC (BSU6051_16670).
Step 9: FMN <=> FAD. ATP + FMN <=> Diphosphate + FAD (R00161, EC 2.7.7.2). Catalysed by riboflavin kinase / FMN adenylyltransferase: ribC.

## Gluconeogenesis, oxaloacetate => fructose-6P (module M00003, complete in this genome)
Step 1: Oxaloacetate <=> Phosphoenolpyruvate. ATP + Oxaloacetate <=> ADP + Phosphoenolpyruvate + CO2 (R00341, EC 4.1.1.49). Catalysed by phosphoenolpyruvate carboxykinase (ATP): pckA (BSU6051_30560).
Step 2: Phosphoenolpyruvate <=> 2-Phospho-D-glycerate. Reaction R00658 (eno), as in step 9 of module M00001.
Step 3: 2-Phospho-D-glycerate <=> 3-Phospho-D-glycerate. Reaction R01518 (pgm), as in step 8 of module M00001.
Step 4: 3-Phospho-D-glycerate <=> 3-Phospho-D-glyceroyl phosphate. Reaction R01512 (pgk), as in step 7 of module M00001.
Step 5: 3-Phospho-D-glyceroyl phosphate <=> D-Glyceraldehyde 3-phosphate. Reaction R01061 (gapA, gapB), as in step 6 of module M00001. Alternatively: Reaction R01063 (gapB), as in step 6 of module M00001.
Step 6: D-Glyceraldehyde 3-phosphate <=> Glycerone phosphate. Reaction R01015 (tpiA), as in step 5 of module M00001.
Step 7: Glycerone phosphate + D-Glyceraldehyde 3-phosphate <=> D-Fructose 1,6-bisphosphate. Reaction R01068 (fbaA), as in step 4 of module M00001.
Step 8: D-Fructose 1,6-bisphosphate <=> D-Fructose 6-phosphate. D-Fructose 1,6-bisphosphate + H2O <=> D-Fructose 6-phosphate + Orthophosphate (R00762, EC 3.1.3.11). Catalysed by fructose-1,6-bisphosphatase II: ywjI (BSU6051_37090); fructose-1,6-bisphosphatase III: fbp (BSU6051_40190).

## Menaquinone biosynthesis, chorismate (+ polyprenyl-PP) => menaquinol (module M00116, complete in this genome)
Step 1: Chorismate <=> Isochorismate (R01717, EC 5.4.4.2). Catalysed by isochorismate synthase: dhbC (BSU6051_31990); menaquinone-specific isochorismate synthase: menF (BSU6051_30830).
Step 2: Isochorismate <=> 2-Succinyl-5-enolpyruvyl-6-hydroxy-3-cyclohexene-1-carboxylate. Isochorismate + 2-Oxoglutarate <=> 2-Succinyl-5-enolpyruvyl-6-hydroxy-3-cyclohexene-1-carboxylate + CO2 (R08165, EC 2.2.1.9). Catalysed by 2-succinyl-5-enolpyruvyl-6-hydroxy-3-cyclohexene-1-carboxylate synthase: menD (BSU6051_30820).
Step 3: 2-Succinyl-5-enolpyruvyl-6-hydroxy-3-cyclohexene-1-carboxylate <=> (1R,6R)-6-Hydroxy-2-succinylcyclohexa-2,4-diene-1-carboxylate. 2-Succinyl-5-enolpyruvyl-6-hydroxy-3-cyclohexene-1-carboxylate <=> (1R,6R)-6-Hydroxy-2-succinylcyclohexa-2,4-diene-1-carboxylate + Pyruvate (R08166, EC 4.2.99.20). Catalysed by 2-succinyl-6-hydroxy-2,4-cyclohexadiene-1-carboxylate synthase: ytxM (BSU6051_30810).
Step 4: (1R,6R)-6-Hydroxy-2-succinylcyclohexa-2,4-diene-1-carboxylate <=> 2-Succinylbenzoate. 2-Succinylbenzoate + H2O <=> (1R,6R)-6-Hydroxy-2-succinylcyclohexa-2,4-diene-1-carboxylate (R04031, EC 4.2.1.113). Catalysed by o-succinylbenzoate synthase: menC (BSU6051_30780).
Step 5: 2-Succinylbenzoate <=> 2-Succinylbenzoyl-CoA. ATP + 2-Succinylbenzoate + CoA <=> AMP + Diphosphate + 2-Succinylbenzoyl-CoA (R04030, EC 6.2.1.26). Catalysed by o-succinylbenzoate---CoA ligase: menE (BSU6051_30790).
Step 6: 2-Succinylbenzoyl-CoA <=> 1,4-Dihydroxy-2-naphthoyl-CoA. 2-Succinylbenzoyl-CoA <=> 1,4-Dihydroxy-2-naphthoyl-CoA + H2O (R07263, EC 4.1.3.36). Catalysed by naphthoate synthase: menB (BSU6051_30800).
Step 7: 1,4-Dihydroxy-2-naphthoyl-CoA <=> 1,4-Dihydroxy-2-naphthoate. 1,4-Dihydroxy-2-naphthoyl-CoA + H2O <=> 1,4-Dihydroxy-2-naphthoate + CoA (R07262, EC 3.1.2.28). Catalysed by 1,4-dihydroxy-2-naphthoyl-CoA hydrolase: yuxO (BSU6051_31670).
Step 8: 1,4-Dihydroxy-2-naphthoate + all-trans-Polyprenyl diphosphate <=> Demethylmenaquinol. all-trans-Polyprenyl diphosphate + 1,4-Dihydroxy-2-naphthoate <=> Demethylmenaquinol + Diphosphate + CO2 (R10757, EC 2.5.1.74). Catalysed by 1,4-dihydroxy-2-naphthoate polyprenyltransferase: menA (BSU6051_38490).
Step 9: Demethylmenaquinol <=> Menaquinol. Demethylmenaquinol + S-Adenosyl-L-methionine <=> Menaquinol + S-Adenosyl-L-homocysteine (R09736, EC 2.1.1.163). Catalysed by demethylmenaquinone methyltransferase / 2-methoxy-6-polyprenyl-1,4-benzoquinol methylase: menH (BSU6051_22750).

## C5 isoprenoid biosynthesis, non-mevalonate pathway (module M00096, complete in this genome)
Step 1: D-Glyceraldehyde 3-phosphate + Pyruvate <=> 1-Deoxy-D-xylulose 5-phosphate. Pyruvate + D-Glyceraldehyde 3-phosphate <=> 1-Deoxy-D-xylulose 5-phosphate + CO2 (R05636, EC 2.2.1.7). Catalysed by 1-deoxy-D-xylulose-5-phosphate synthase: dxs (BSU6051_24270).
Step 2: 1-Deoxy-D-xylulose 5-phosphate <=> 2-C-Methyl-D-erythritol 4-phosphate. 2-C-Methyl-D-erythritol 4-phosphate + NADP+ <=> 1-Deoxy-D-xylulose 5-phosphate + NADPH + H+ (R05688, EC 1.1.1.267). Catalysed by 1-deoxy-D-xylulose-5-phosphate reductoisomerase: dxr (BSU6051_16550).
Step 3: 2-C-Methyl-D-erythritol 4-phosphate <=> 4-(Cytidine 5'-diphospho)-2-C-methyl-D-erythritol. 2-C-Methyl-D-erythritol 4-phosphate + CTP <=> 4-(Cytidine 5'-diphospho)-2-C-methyl-D-erythritol + Diphosphate (R05633, EC 2.7.7.60). Catalysed by 2-C-methyl-D-erythritol 4-phosphate cytidylyltransferase: ispD (BSU6051_00900).
Step 4: 4-(Cytidine 5'-diphospho)-2-C-methyl-D-erythritol <=> 2-Phospho-4-(cytidine 5'-diphospho)-2-C-methyl-D-erythritol. 4-(Cytidine 5'-diphospho)-2-C-methyl-D-erythritol + ATP <=> 2-Phospho-4-(cytidine 5'-diphospho)-2-C-methyl-D-erythritol + ADP (R05634, EC 2.7.1.148). Catalysed by 4-diphosphocytidyl-2-C-methyl-D-erythritol kinase: ispE (BSU6051_00460).
Step 5: 2-Phospho-4-(cytidine 5'-diphospho)-2-C-methyl-D-erythritol <=> 2-C-Methyl-D-erythritol 2,4-cyclodiphosphate. 2-Phospho-4-(cytidine 5'-diphospho)-2-C-methyl-D-erythritol <=> 2-C-Methyl-D-erythritol 2,4-cyclodiphosphate + CMP (R05637, EC 4.6.1.12). Catalysed by 2-C-methyl-D-erythritol 2,4-cyclodiphosphate synthase: ispF (BSU6051_00910).
Step 6: 2-C-Methyl-D-erythritol 2,4-cyclodiphosphate <=> 1-Hydroxy-2-methyl-2-butenyl 4-diphosphate. 2-C-Methyl-D-erythritol 2,4-cyclodiphosphate + 2 Reduced ferredoxin <=> 1-Hydroxy-2-methyl-2-butenyl 4-diphosphate + H2O + 2 Oxidized ferredoxin (R08689, EC 1.17.7.1). Catalysed by (E)-4-hydroxy-3-methylbut-2-enyl-diphosphate synthase: ispG (BSU6051_25070). Alternatively: 1-Hydroxy-2-methyl-2-butenyl 4-diphosphate + H2O + Oxidized flavodoxin <=> 2-C-Methyl-D-erythritol 2,4-cyclodiphosphate + Reduced flavodoxin (R10859, EC 1.17.7.3). Catalysed by (E)-4-hydroxy-3-methylbut-2-enyl-diphosphate synthase: ispG.
Step 7: 1-Hydroxy-2-methyl-2-butenyl 4-diphosphate <=> Isopentenyl diphosphate. 1-Hydroxy-2-methyl-2-butenyl 4-diphosphate + 2 Reduced ferredoxin + 2 H+ <=> Isopentenyl diphosphate + 2 Oxidized ferredoxin + H2O (R05884, EC 1.17.7.4). Catalysed by 4-hydroxy-3-methylbut-2-en-1-yl diphosphate reductase: ispH (BSU6051_25160).
Step 8: Isopentenyl diphosphate <=> Dimethylallyl diphosphate (R01123, EC 5.3.3.2). Catalysed by isopentenyl-diphosphate Delta-isomerase: fni (BSU6051_22870).

## Heme biosynthesis, bacteria, glutamyl-tRNA => coproporphyrin III => heme (module M00926, complete in this genome)
Step 1: L-Glutamyl-tRNA(Glu) <=> (S)-4-Amino-5-oxopentanoate. L-Glutamyl-tRNA(Glu) + NADPH + H+ <=> (S)-4-Amino-5-oxopentanoate + tRNA(Glu) + NADP+ (R04109, EC 1.2.1.70). Catalysed by glutamyl-tRNA reductase: hemA (BSU6051_28170).
Step 2: (S)-4-Amino-5-oxopentanoate <=> 5-Aminolevulinate. 5-Aminolevulinate <=> (S)-4-Amino-5-oxopentanoate (R02272, EC 5.4.3.8). Catalysed by glutamate-1-semialdehyde 2,1-aminomutase: gsaB (BSU6051_08710), hemL (BSU6051_28120).
Step 3: 5-Aminolevulinate <=> Porphobilinogen. 2 5-Aminolevulinate <=> Porphobilinogen + 2 H2O (R00036, EC 4.2.1.24). Catalysed by porphobilinogen synthase: hemB (BSU6051_28130).
Step 4: Porphobilinogen <=> Hydroxymethylbilane. 4 Porphobilinogen + H2O <=> Hydroxymethylbilane + 4 Ammonia (R00084, EC 2.5.1.61). Catalysed by hydroxymethylbilane synthase: hemC (BSU6051_28150).
Step 5: Hydroxymethylbilane <=> Uroporphyrinogen III. Hydroxymethylbilane <=> Uroporphyrinogen III + H2O (R03165, EC 4.2.1.75). Catalysed by uroporphyrinogen-III synthase: yjjA (BSU6051_12230), hemD (BSU6051_28140); uroporphyrinogen III methyltransferase / synthase: nasF (BSU6051_03280).
Step 6: Uroporphyrinogen III <=> Coproporphyrinogen III. Uroporphyrinogen III <=> Coproporphyrinogen III + 4 CO2 (R03197, EC 4.1.1.37). Catalysed by uroporphyrinogen decarboxylase: hemE (BSU6051_10120).
Step 7: Coproporphyrinogen III <=> Coproporphyrin III. Coproporphyrinogen III + 3 Oxygen <=> Coproporphyrin III + 3 Hydrogen peroxide (R04178, EC 1.3.3.15). Catalysed by protoporphyrinogen/coproporphyrinogen III oxidase: hemY (BSU6051_10140).
Step 8: Coproporphyrin III <=> Fe-coproporphyrin III. Fe-coproporphyrin III + 2 H+ <=> Coproporphyrin III + Fe2+ (R11329, EC 4.99.1.9). Catalysed by protoporphyrin/coproporphyrin ferrochelatase: hemH (BSU6051_10130).
Step 9: Fe-coproporphyrin III <=> Heme. Fe-coproporphyrin III + 2 Hydrogen peroxide <=> Heme + 2 CO2 + 4 H2O (R11522, EC 1.3.98.5). Catalysed by hydrogen peroxide-dependent heme synthase: ywfI (BSU6051_37670).

## Thiamine biosynthesis, prokaryotes, AIR (+ DXP/glycine) => TMP/TPP (module M00895, complete in this genome)
Step 1: Sulfur-carrier protein <=> Adenylyl-[sulfur-carrier protein]. Sulfur-carrier protein + ATP <=> Adenylyl-[sulfur-carrier protein] + Diphosphate (R07459, EC 2.7.7.73). Catalysed by sulfur carrier protein ThiS adenylyltransferase: thiF (BSU6051_11700).
Step 2: Adenylyl-[sulfur-carrier protein] <=> Thiocarboxy-[sulfur-carrier protein]. [Enzyme]-S-sulfanylcysteine + Adenylyl-[sulfur-carrier protein] + Reduced acceptor <=> AMP + Thiocarboxy-[sulfur-carrier protein] + [Enzyme]-cysteine + Acceptor (R07461, EC 2.8.1.4). Catalysed by tRNA uracil 4-sulfurtransferase: thiI (BSU6051_29580).
Step 3: New starting compound: Glycine <=> Iminoglycine. Glycine + Oxygen <=> Iminoglycine + Hydrogen peroxide (R07463, EC 1.4.3.19). Catalysed by glycine oxidase: thiO (BSU6051_11670).
Step 4: 1-Deoxy-D-xylulose 5-phosphate + Iminoglycine + Thiocarboxy-[sulfur-carrier protein] <=> 2-[(2R,5Z)-2-Carboxy-4-methylthiazol-5(2H)-ylidene]ethyl phosphate. 1-Deoxy-D-xylulose 5-phosphate + Iminoglycine + Thiocarboxy-[sulfur-carrier protein] <=> 2-[(2R,5Z)-2-Carboxy-4-methylthiazol-5(2H)-ylidene]ethyl phosphate + Sulfur-carrier protein + 2 H2O (R10247, EC 2.8.1.10). Catalysed by thiazole synthase: thiG (BSU6051_11690).
Step 5: 2-[(2R,5Z)-2-Carboxy-4-methylthiazol-5(2H)-ylidene]ethyl phosphate <=> 2-(2-Carboxy-4-methylthiazol-5-yl)ethyl phosphate (R09977, EC 5.3.99.10). Catalysed by thiazole tautomerase (transcriptional regulator TenI): tenI (BSU6051_11660).
Step 6: New starting compound: Aminoimidazole ribotide <=> 4-Amino-2-methyl-5-(phosphooxymethyl)pyrimidine. Aminoimidazole ribotide + S-Adenosyl-L-methionine <=> 4-Amino-2-methyl-5-(phosphooxymethyl)pyrimidine + 5'-Deoxyadenosine + L-Methionine + Formate + CO (R03472, EC 4.1.99.17). Catalysed by phosphomethylpyrimidine synthase: thiC (BSU6051_08790).
Step 7: 4-Amino-2-methyl-5-(phosphooxymethyl)pyrimidine <=> 4-Amino-5-hydroxymethyl-2-methylpyrimidine diphosphate. ATP + 4-Amino-2-methyl-5-(phosphooxymethyl)pyrimidine <=> ADP + 4-Amino-5-hydroxymethyl-2-methylpyrimidine diphosphate (R04509, EC 2.7.4.7). Catalysed by hydroxymethylpyrimidine/phosphomethylpyrimidine kinase: thiD (BSU6051_11710).
Step 8: 4-Amino-5-hydroxymethyl-2-methylpyrimidine diphosphate + 2-(2-Carboxy-4-methylthiazol-5-yl)ethyl phosphate <=> Thiamin monophosphate. 4-Amino-5-hydroxymethyl-2-methylpyrimidine diphosphate + 2-(2-Carboxy-4-methylthiazol-5-yl)ethyl phosphate <=> Thiamin monophosphate + Diphosphate + CO2 (R10712, EC 2.5.1.3). Catalysed by thiamine-phosphate pyrophosphorylase: thiE (BSU6051_38290).
Step 9: Thiamin monophosphate <=> Thiamin diphosphate. ATP + Thiamin monophosphate <=> ADP + Thiamin diphosphate (R00617, EC 2.7.4.16). Catalysed by thiamine-monophosphate kinase: thiL (BSU6051_05900).

## Deoxyribonucleotide biosynthesis, ADP/GDP/CDP/UDP => dATP/dGTP/dCTP/dUTP (module M00053, complete in this genome)
Step 1: ADP <=> dADP. dADP + Thioredoxin disulfide + H2O <=> Thioredoxin + ADP (R02017, EC 1.17.4.1). Catalysed by ribonucleoside-diphosphate reductase alpha chain: nrdE (BSU6051_17380); ribonucleoside-diphosphate reductase beta chain: nrdF (BSU6051_17390).
Step 2: dADP <=> dATP. ATP + dADP <=> ADP + dATP (R01137, EC 2.7.4.6). Catalysed by nucleoside-diphosphate kinase: ndk (BSU6051_22730).
Step 3: New starting compound: GDP <=> dGDP. dGDP + Thioredoxin disulfide + H2O <=> GDP + Thioredoxin (R02019, EC 1.17.4.1). Catalysed by ribonucleoside-diphosphate reductase alpha chain: nrdE; ribonucleoside-diphosphate reductase beta chain: nrdF.
Step 4: dGDP <=> dGTP. ATP + dGDP <=> ADP + dGTP (R01857, EC 2.7.4.6). Catalysed by nucleoside-diphosphate kinase: ndk.
Step 5: New starting compound: CDP <=> dCDP. dCDP + Thioredoxin disulfide + H2O <=> Thioredoxin + CDP (R02024, EC 1.17.4.1). Catalysed by ribonucleoside-diphosphate reductase alpha chain: nrdE; ribonucleoside-diphosphate reductase beta chain: nrdF.
Step 6: dCDP <=> dCTP. ATP + dCDP <=> ADP + dCTP (R02326, EC 2.7.4.6). Catalysed by nucleoside-diphosphate kinase: ndk.
Step 7: New starting compound: UDP <=> dUDP. dUDP + Thioredoxin disulfide + H2O <=> Thioredoxin + UDP (R02018, EC 1.17.4.1). Catalysed by ribonucleoside-diphosphate reductase alpha chain: nrdE; ribonucleoside-diphosphate reductase beta chain: nrdF.
Step 8: dUDP <=> dUTP. ATP + dUDP <=> ADP + dUTP (R02331, EC 2.7.4.6). Catalysed by nucleoside-diphosphate kinase: ndk.

## Siroheme biosynthesis, glutamyl-tRNA => siroheme (module M00846, complete in this genome)
Step 1: L-Glutamyl-tRNA(Glu) <=> (S)-4-Amino-5-oxopentanoate. Reaction R04109 (hemA), as in step 1 of module M00926.
Step 2: (S)-4-Amino-5-oxopentanoate <=> 5-Aminolevulinate. Reaction R02272 (gsaB, hemL), as in step 2 of module M00926.
Step 3: 5-Aminolevulinate <=> Porphobilinogen. Reaction R00036 (hemB), as in step 3 of module M00926.
Step 4: Porphobilinogen <=> Hydroxymethylbilane. Reaction R00084 (hemC), as in step 4 of module M00926.
Step 5: Hydroxymethylbilane <=> Uroporphyrinogen III. Reaction R03165 (yjjA, hemD, nasF), as in step 5 of module M00926.
Step 6: Uroporphyrinogen III <=> Precorrin 2. 2 S-Adenosyl-L-methionine + Uroporphyrinogen III <=> 2 S-Adenosyl-L-homocysteine + Precorrin 2 (R03194, EC 2.1.1.107). Catalysed by uroporphyrin-III C-methyltransferase: sumT (BSU6051_15610); uroporphyrinogen III methyltransferase / synthase: nasF.
Step 7: Precorrin 2 <=> Sirohydrochlorin. Precorrin 2 + NAD+ <=> Sirohydrochlorin + NADH + H+ (R03947, EC 1.3.1.76). Catalysed by precorrin-2 dehydrogenase: sirC (BSU6051_15630).
Step 8: Sirohydrochlorin <=> Siroheme. Siroheme + 2 H+ <=> Fe2+ + Sirohydrochlorin (R02864, EC 4.99.1.4). Catalysed by sirohydrochlorin ferrochelatase: sirB (BSU6051_15620).

## PreQ1 biosynthesis, GTP => 7-Aminomethyl-7-deazaguanine (module M00988, complete in this genome)
Step 1: GTP <=> Formamidopyrimidine nucleoside triphosphate. Reaction R00428 (folEA, folEB), as in step 1 of module M00126.
Step 2: Formamidopyrimidine nucleoside triphosphate <=> 2,5-Diaminopyrimidine nucleoside triphosphate. Reaction R05046 (folEA, folEB), as in step 2 of module M00126.
Step 3: 2,5-Diaminopyrimidine nucleoside triphosphate <=> 2,5-Diamino-6-(5'-triphosphoryl-3',4'-trihydroxy-2'-oxopentyl)-amino-4-oxopyrimidine. Reaction R05048 (folEA, folEB), as in step 3 of module M00126.
Step 4: 2,5-Diamino-6-(5'-triphosphoryl-3',4'-trihydroxy-2'-oxopentyl)-amino-4-oxopyrimidine <=> 7,8-Dihydroneopterin 3'-triphosphate. Reaction R04639 (folEA, folEB), as in step 4 of module M00126.
Step 5: 7,8-Dihydroneopterin 3'-triphosphate <=> 6-Carboxy-5,6,7,8-tetrahydropterin. 7,8-Dihydroneopterin 3'-triphosphate + H2O <=> 6-Carboxy-5,6,7,8-tetrahydropterin + Acetaldehyde + Triphosphate (R09959, EC 4.1.2.50). Catalysed by 6-pyruvoyltetrahydropterin/6-carboxytetrahydropterin synthase: queD (BSU6051_13730).
Step 6: 6-Carboxy-5,6,7,8-tetrahydropterin <=> 7-Carboxy-7-carbaguanine. 6-Carboxy-5,6,7,8-tetrahydropterin <=> 7-Carboxy-7-carbaguanine + Ammonia (R10002, EC 4.3.99.3). Catalysed by 7-carboxy-7-deazaguanine synthase: queE (BSU6051_13740).
Step 7: 7-Carboxy-7-carbaguanine <=> 7-Cyano-7-carbaguanine. 2 ATP + Ammonia + 7-Carboxy-7-carbaguanine <=> 2 AMP + 2 Diphosphate + 7-Cyano-7-carbaguanine (R09978, EC 6.3.4.20). Catalysed by 7-cyano-7-deazaguanine synthase: queC (BSU6051_13720).
Step 8: 7-Cyano-7-carbaguanine <=> 7-Aminomethyl-7-carbaguanine. 7-Aminomethyl-7-carbaguanine + 2 NADP+ <=> 7-Cyano-7-carbaguanine + 2 NADPH + 2 H+ (R07605, EC 1.7.1.13). Catalysed by 7-cyano-7-deazaguanine reductase: queF (BSU6051_13750).

## Shikimate pathway, phosphoenolpyruvate + erythrose-4P => chorismate (module M00022, complete in this genome)
Step 1: Phosphoenolpyruvate + D-Erythrose 4-phosphate <=> 2-Dehydro-3-deoxy-D-arabino-heptonate 7-phosphate. Phosphoenolpyruvate + D-Erythrose 4-phosphate + H2O <=> 2-Dehydro-3-deoxy-D-arabino-heptonate 7-phosphate + Orthophosphate (R01826, EC 2.5.1.54). Catalysed by 3-deoxy-7-phosphoheptulonate synthase / chorismate mutase: aroA (BSU6051_29750).
Step 2: 2-Dehydro-3-deoxy-D-arabino-heptonate 7-phosphate <=> 3-Dehydroquinate. 2-Dehydro-3-deoxy-D-arabino-heptonate 7-phosphate <=> 3-Dehydroquinate + Orthophosphate (R03083, EC 4.2.3.4). Catalysed by 3-dehydroquinate synthase: aroB (BSU6051_22700).
Step 3: 3-Dehydroquinate <=> 3-Dehydroshikimate. 3-Dehydroquinate <=> 3-Dehydroshikimate + H2O (R03084, EC 4.2.1.10). Catalysed by 3-dehydroquinate dehydratase I: aroC (BSU6051_23080); 3-dehydroquinate dehydratase II: yqhS (BSU6051_24470).
Step 4: 3-Dehydroshikimate <=> Shikimate. Shikimate + NADP+ <=> 3-Dehydroshikimate + NADPH + H+ (R02413, EC 1.1.1.25). Catalysed by shikimate dehydrogenase: aroD (BSU6051_25660).
Step 5: Shikimate <=> Shikimate 3-phosphate. ATP + Shikimate <=> ADP + Shikimate 3-phosphate (R02412, EC 2.7.1.71). Catalysed by shikimate kinase: aroK (BSU6051_03150).
Step 6: Shikimate 3-phosphate <=> 5-O-(1-Carboxyvinyl)-3-phosphoshikimate. Phosphoenolpyruvate + Shikimate 3-phosphate <=> Orthophosphate + 5-O-(1-Carboxyvinyl)-3-phosphoshikimate (R03460, EC 2.5.1.19). Catalysed by 3-phosphoshikimate 1-carboxyvinyltransferase: aroE (BSU6051_22600).
Step 7: 5-O-(1-Carboxyvinyl)-3-phosphoshikimate <=> Chorismate. 5-O-(1-Carboxyvinyl)-3-phosphoshikimate <=> Chorismate + Orthophosphate (R01714, EC 4.2.3.5). Catalysed by chorismate synthase: aroF (BSU6051_22710).

## UDP-MurNAc biosynthesis, Fru-6P => UDP-MurNAc (module M00995, complete in this genome)
Step 1: D-Fructose 6-phosphate <=> D-Glucosamine 6-phosphate. L-Glutamine + D-Fructose 6-phosphate <=> L-Glutamate + D-Glucosamine 6-phosphate (R00768, EC 2.6.1.16). Catalysed by glutamine---fructose-6-phosphate transaminase (isomerizing): glmS (BSU6051_01780).
